One subsystem of Path2Models BMID000000142811, a genome-scale metabolic model of Chlamydia trachomatis L2/434/Bu(f): 2 reactions and 1 gene.
The model assigns no subsystems; reactions are grouped by the KEGG pathway of their KEGG reaction, so a group may be only a fragment of its pathway. Arrows are two-way because the pipeline did not curate directions.

- 2-(2-carboxy-4-methylthiazol-5-yl)ethyl phosphate <=> (R,Z)- 2-(2-carboxy-4-methylthiazol-5(2H)-ylidene)ethyl phosphate in the intracellular. 2-(2-carboxy-4-methylthiazol-5-yl)ethyl phosphate isomerase (EC 5.3.99.10), no gene assigned. KEGG R09977.
- H(+) + pyruvate + D-glyceraldehyde 3-phosphate <=> CO(2) + 1-deoxy-D-xylulose 5-phosphate(2-) in the intracellular. 1-Deoxy-D-xylulose-5-phosphate pyruvate-lyase (carboxylating) (EC 2.2.1.7), encoded by MetaCyc_GJU4_350_MONOMER. KEGG R05636.

Subsystem: Thiamine metabolism